A KEGG organism pathway
Organism: Paenibacillus polymyxa E681 (Prokaryotes > Bacteria > Bacilli > Paenibacillus)
Derived from the reference map by orthology, which does not show that the pathway is active here.

Reaction sequence 1:
(1) Acetyl-[acyl-carrier protein] + Malonyl-[acyl-carrier protein] => Acetoacetyl-[acp]. Acetyl-[acyl-carrier protein] + Malonyl-[acyl-carrier protein] <=> Acetoacetyl-[acp] + CO2 + Acyl-carrier protein (R04355, EC 2.3.1.179). Catalysed by 3-oxoacyl-[acyl-carrier-protein] synthase II: fusC (PPE_00081), PPE_01747, PPE_01851.
(2) Acetoacetyl-[acp] => (3R)-3-Hydroxybutanoyl-[acyl-carrier protein]. (3R)-3-Hydroxybutanoyl-[acyl-carrier protein] + NADP+ <=> Acetoacetyl-[acp] + NADPH + H+ (R04533, EC 1.1.1.100). Catalysed by 3-oxoacyl-[acyl-carrier protein] reductase: PPE_01849, PPE_01953, PPE_02490, fabG (PPE_03909), PPE_04777, PPE_04783, PPE_04871.
(3) (3R)-3-Hydroxybutanoyl-[acyl-carrier protein] => But-2-enoyl-[acyl-carrier protein]. (3R)-3-Hydroxybutanoyl-[acyl-carrier protein] <=> But-2-enoyl-[acyl-carrier protein] + H2O (R04428, EC 4.2.1.59). Catalysed by 3-hydroxyacyl-[acyl-carrier-protein] dehydratase: fusB (PPE_00082), PPE_04442.
(4) But-2-enoyl-[acyl-carrier protein] => Butyryl-[acp]. Butyryl-[acp] + NAD+ <=> But-2-enoyl-[acyl-carrier protein] + NADH + H+ (R04429, EC 1.3.1.9). Catalysed by enoyl-[acyl-carrier protein] reductase I: fusG (PPE_00077); enoyl-[acyl-carrier protein] reductase / trans-2-enoyl-CoA reductase (NAD+): PPE_01659, PPE_03475. Alternatively: Butyryl-[acp] + NADP+ <=> But-2-enoyl-[acyl-carrier protein] + NADPH + H+ (R04430, EC 1.3.1.10). Catalysed by enoyl-[acyl-carrier protein] reductase I: fusG.
(5) Butyryl-[acp] + Malonyl-[acyl-carrier protein] => 3-Oxohexanoyl-[acp]. Butyryl-[acp] + Malonyl-[acyl-carrier protein] <=> 3-Oxohexanoyl-[acp] + CO2 + Acyl-carrier protein (R04952, EC 2.3.1.179). Catalysed by 3-oxoacyl-[acyl-carrier-protein] synthase II: fusC, PPE_01747, PPE_01851.
(6) 3-Oxohexanoyl-[acp] => (3R)-3-Hydroxyhexanoyl-[acyl-carrier protein]. (3R)-3-Hydroxyhexanoyl-[acyl-carrier protein] + NADP+ <=> 3-Oxohexanoyl-[acp] + NADPH + H+ (R04953, EC 1.1.1.100). Catalysed by 3-oxoacyl-[acyl-carrier protein] reductase: PPE_01849, PPE_01953, PPE_02490, fabG, PPE_04777, PPE_04783, PPE_04871.
(7) (3R)-3-Hydroxyhexanoyl-[acyl-carrier protein] => trans-Hex-2-enoyl-[acp]. (3R)-3-Hydroxyhexanoyl-[acyl-carrier protein] <=> trans-Hex-2-enoyl-[acp] + H2O (R04954, EC 4.2.1.59). Catalysed by 3-hydroxyacyl-[acyl-carrier-protein] dehydratase: fusB, PPE_04442.
(8) trans-Hex-2-enoyl-[acp] => Hexanoyl-[acp]. Hexanoyl-[acp] + NAD+ <=> trans-Hex-2-enoyl-[acp] + NADH + H+ (R04955, EC 1.3.1.9). Catalysed by enoyl-[acyl-carrier protein] reductase I: fusG; enoyl-[acyl-carrier protein] reductase / trans-2-enoyl-CoA reductase (NAD+): PPE_01659, PPE_03475. Alternatively: Hexanoyl-[acp] + NADP+ <=> trans-Hex-2-enoyl-[acp] + NADPH + H+ (R04956, EC 1.3.1.10). Catalysed by enoyl-[acyl-carrier protein] reductase I: fusG.
(9) Hexanoyl-[acp] + Malonyl-[acyl-carrier protein] => 3-Oxooctanoyl-[acp]. Hexanoyl-[acp] + Malonyl-[acyl-carrier protein] <=> 3-Oxooctanoyl-[acp] + CO2 + Acyl-carrier protein (R04957, EC 2.3.1.179). Catalysed by 3-oxoacyl-[acyl-carrier-protein] synthase II: fusC, PPE_01747, PPE_01851.
(10) 3-Oxooctanoyl-[acp] => (3R)-3-Hydroxyoctanoyl-[acyl-carrier protein]. (3R)-3-Hydroxyoctanoyl-[acyl-carrier protein] + NADP+ <=> 3-Oxooctanoyl-[acp] + NADPH + H+ (R04536, EC 1.1.1.100). Catalysed by 3-oxoacyl-[acyl-carrier protein] reductase: PPE_01849, PPE_01953, PPE_02490, fabG, PPE_04777, PPE_04783, PPE_04871.
(11) (3R)-3-Hydroxyoctanoyl-[acyl-carrier protein] => trans-Oct-2-enoyl-[acp]. (3R)-3-Hydroxyoctanoyl-[acyl-carrier protein] <=> trans-Oct-2-enoyl-[acp] + H2O (R04537, EC 4.2.1.59). Catalysed by 3-hydroxyacyl-[acyl-carrier-protein] dehydratase: fusB, PPE_04442.
(12) trans-Oct-2-enoyl-[acp] => Octanoyl-[acp]. Octanoyl-[acp] + NAD+ <=> trans-Oct-2-enoyl-[acp] + NADH + H+ (R04958, EC 1.3.1.9). Catalysed by enoyl-[acyl-carrier protein] reductase I: fusG; enoyl-[acyl-carrier protein] reductase / trans-2-enoyl-CoA reductase (NAD+): PPE_01659, PPE_03475. Alternatively: Octanoyl-[acp] + NADP+ <=> trans-Oct-2-enoyl-[acp] + NADPH + H+ (R04959, EC 1.3.1.10). Catalysed by enoyl-[acyl-carrier protein] reductase I: fusG.
(13) Octanoyl-[acp] + Malonyl-[acyl-carrier protein] => 3-Oxodecanoyl-[acp]. Octanoyl-[acp] + Malonyl-[acyl-carrier protein] <=> 3-Oxodecanoyl-[acp] + CO2 + Acyl-carrier protein (R04960, EC 2.3.1.179). Catalysed by 3-oxoacyl-[acyl-carrier-protein] synthase II: fusC, PPE_01747, PPE_01851.
(14) 3-Oxodecanoyl-[acp] => (3R)-3-Hydroxydecanoyl-[acyl-carrier protein]. (3R)-3-Hydroxydecanoyl-[acyl-carrier protein] + NADP+ <=> 3-Oxodecanoyl-[acp] + NADPH (R04534, EC 1.1.1.100). Catalysed by 3-oxoacyl-[acyl-carrier protein] reductase: PPE_01849, PPE_01953, PPE_02490, fabG, PPE_04777, PPE_04783, PPE_04871.
(15) (3R)-3-Hydroxydecanoyl-[acyl-carrier protein] => trans-Dec-2-enoyl-[acp]. (3R)-3-Hydroxydecanoyl-[acyl-carrier protein] <=> trans-Dec-2-enoyl-[acp] + H2O (R04535, EC 4.2.1.59). Catalysed by 3-hydroxyacyl-[acyl-carrier-protein] dehydratase: fusB, PPE_04442.
(16) trans-Dec-2-enoyl-[acp] => Decanoyl-[acp]. Decanoyl-[acp] + NAD+ <=> trans-Dec-2-enoyl-[acp] + NADH + H+ (R04961, EC 1.3.1.9). Catalysed by enoyl-[acyl-carrier protein] reductase I: fusG; enoyl-[acyl-carrier protein] reductase / trans-2-enoyl-CoA reductase (NAD+): PPE_01659, PPE_03475. Alternatively: Decanoyl-[acp] + NADP+ <=> trans-Dec-2-enoyl-[acp] + NADPH + H+ (R04962, EC 1.3.1.10). Catalysed by enoyl-[acyl-carrier protein] reductase I: fusG.
(17) Decanoyl-[acp] + Malonyl-[acyl-carrier protein] => 3-Oxododecanoyl-[acp]. Decanoyl-[acp] + Malonyl-[acyl-carrier protein] <=> 3-Oxododecanoyl-[acp] + CO2 + Acyl-carrier protein (R04963, EC 2.3.1.179). Catalysed by 3-oxoacyl-[acyl-carrier-protein] synthase II: fusC, PPE_01747, PPE_01851.
(18) 3-Oxododecanoyl-[acp] => (3R)-3-Hydroxydodecanoyl-[acyl-carrier protein]. (3R)-3-Hydroxydodecanoyl-[acyl-carrier protein] + NADP+ <=> 3-Oxododecanoyl-[acp] + NADPH + H+ (R04964, EC 1.1.1.100). Catalysed by 3-oxoacyl-[acyl-carrier protein] reductase: PPE_01849, PPE_01953, PPE_02490, fabG, PPE_04777, PPE_04783, PPE_04871.
(19) (3R)-3-Hydroxydodecanoyl-[acyl-carrier protein] => trans-Dodec-2-enoyl-[acp]. (3R)-3-Hydroxydodecanoyl-[acyl-carrier protein] <=> trans-Dodec-2-enoyl-[acp] + H2O (R04965, EC 4.2.1.59). Catalysed by 3-hydroxyacyl-[acyl-carrier-protein] dehydratase: fusB, PPE_04442.
(20) trans-Dodec-2-enoyl-[acp] => Dodecanoyl-[acyl-carrier protein]. Dodecanoyl-[acyl-carrier protein] + NAD+ <=> trans-Dodec-2-enoyl-[acp] + NADH + H+ (R04724, EC 1.3.1.9). Catalysed by enoyl-[acyl-carrier protein] reductase I: fusG; enoyl-[acyl-carrier protein] reductase / trans-2-enoyl-CoA reductase (NAD+): PPE_01659, PPE_03475. Alternatively: Dodecanoyl-[acyl-carrier protein] + NADP+ <=> trans-Dodec-2-enoyl-[acp] + NADPH + H+ (R04725, EC 1.3.1.10). Catalysed by enoyl-[acyl-carrier protein] reductase I: fusG.
(21) Dodecanoyl-[acyl-carrier protein] + Malonyl-[acyl-carrier protein] => 3-Oxotetradecanoyl-[acp]. Dodecanoyl-[acyl-carrier protein] + Malonyl-[acyl-carrier protein] <=> 3-Oxotetradecanoyl-[acp] + CO2 + Acyl-carrier protein (R04726, EC 2.3.1.179). Catalysed by 3-oxoacyl-[acyl-carrier-protein] synthase II: fusC, PPE_01747, PPE_01851.
(22) 3-Oxotetradecanoyl-[acp] => (3R)-3-Hydroxytetradecanoyl-[acyl-carrier protein]. (3R)-3-Hydroxytetradecanoyl-[acyl-carrier protein] + NADP+ <=> 3-Oxotetradecanoyl-[acp] + NADPH + H+ (R04566, EC 1.1.1.100). Catalysed by 3-oxoacyl-[acyl-carrier protein] reductase: PPE_01849, PPE_01953, PPE_02490, fabG, PPE_04777, PPE_04783, PPE_04871.
(23) (3R)-3-Hydroxytetradecanoyl-[acyl-carrier protein] => trans-Tetradec-2-enoyl-[acp]. (3R)-3-Hydroxytetradecanoyl-[acyl-carrier protein] <=> trans-Tetradec-2-enoyl-[acp] + H2O (R04568, EC 4.2.1.59). Catalysed by 3-hydroxyacyl-[acyl-carrier-protein] dehydratase: fusB, PPE_04442.
(24) trans-Tetradec-2-enoyl-[acp] => Tetradecanoyl-[acp]. Tetradecanoyl-[acp] + NAD+ <=> trans-Tetradec-2-enoyl-[acp] + NADH + H+ (R04966, EC 1.3.1.9). Catalysed by enoyl-[acyl-carrier protein] reductase I: fusG; enoyl-[acyl-carrier protein] reductase / trans-2-enoyl-CoA reductase (NAD+): PPE_01659, PPE_03475. Alternatively: Tetradecanoyl-[acp] + NADP+ <=> trans-Tetradec-2-enoyl-[acp] + NADPH + H+ (R04967, EC 1.3.1.10). Catalysed by enoyl-[acyl-carrier protein] reductase I: fusG.
(25) Tetradecanoyl-[acp] + Malonyl-[acyl-carrier protein] => 3-Oxohexadecanoyl-[acp]. Tetradecanoyl-[acp] + Malonyl-[acyl-carrier protein] <=> 3-Oxohexadecanoyl-[acp] + CO2 + Acyl-carrier protein (R04968, EC 2.3.1.179). Catalysed by 3-oxoacyl-[acyl-carrier-protein] synthase II: fusC, PPE_01747, PPE_01851.
(26) 3-Oxohexadecanoyl-[acp] => (3R)-3-Hydroxypalmitoyl-[acyl-carrier protein]. (3R)-3-Hydroxypalmitoyl-[acyl-carrier protein] + NADP+ <=> 3-Oxohexadecanoyl-[acp] + NADPH + H+ (R04543, EC 1.1.1.100). Catalysed by 3-oxoacyl-[acyl-carrier protein] reductase: PPE_01849, PPE_01953, PPE_02490, fabG, PPE_04777, PPE_04783, PPE_04871.
(27) (3R)-3-Hydroxypalmitoyl-[acyl-carrier protein] => trans-Hexadec-2-enoyl-[acp]. (3R)-3-Hydroxypalmitoyl-[acyl-carrier protein] <=> trans-Hexadec-2-enoyl-[acp] + H2O (R04544, EC 4.2.1.59). Catalysed by 3-hydroxyacyl-[acyl-carrier-protein] dehydratase: fusB, PPE_04442.
(28) trans-Hexadec-2-enoyl-[acp] => Hexadecanoyl-[acp]. Hexadecanoyl-[acp] + NAD+ <=> trans-Hexadec-2-enoyl-[acp] + NADH + H+ (R04969, EC 1.3.1.9). Catalysed by enoyl-[acyl-carrier protein] reductase I: fusG; enoyl-[acyl-carrier protein] reductase / trans-2-enoyl-CoA reductase (NAD+): PPE_01659, PPE_03475. Alternatively: Hexadecanoyl-[acp] + NADP+ <=> trans-Hexadec-2-enoyl-[acp] + NADPH + H+ (R04970, EC 1.3.1.10). Catalysed by enoyl-[acyl-carrier protein] reductase I: fusG.

Reaction sequence 2 (genes listed for only part of it):
(1) Acetyl-CoA => Malonyl-CoA. ATP + Acetyl-CoA + HCO3- <=> ADP + Orthophosphate + Malonyl-CoA (R00742, EC 6.4.1.2). Catalysed by acetyl-CoA carboxylase, biotin carboxylase subunit: PPE_02846; acetyl-CoA carboxylase carboxyl transferase subunit alpha: PPE_01575; acetyl-CoA carboxylase carboxyl transferase subunit beta: PPE_01574; acetyl-CoA carboxylase biotin carboxyl carrier protein: PPE_02847.
(2) Malonyl-CoA => Malonyl-[acyl-carrier protein]. Malonyl-CoA + Acyl-carrier protein <=> CoA + Malonyl-[acyl-carrier protein] (R01626, EC 2.3.1.39). Catalysed by [acyl-carrier-protein] S-malonyltransferase: PPE_01848, phnA (PPE_02357).
(3) From the substrate of step 1: Acetyl-CoA => Acetyl-[acyl-carrier protein]. Reaction R01624. No gene is listed for this step.
(4) Acetyl-[acyl-carrier protein] + Malonyl-[acyl-carrier protein] => Acetoacetyl-[acp]. Reaction R04355 (fusC, PPE_01747, PPE_01851), as in step 1 of reaction sequence 1.
* Alternative to steps 3-4: Acetyl-CoA + Malonyl-[acyl-carrier protein] => Acetoacetyl-[acp]. Acetyl-CoA + Malonyl-[acyl-carrier protein] <=> Acetoacetyl-[acp] + CoA + CO2 (R10707, EC 2.3.1.180). Catalysed by 3-oxoacyl-[acyl-carrier-protein] synthase III: PPE_00752, PPE_01847, PPE_03076.

Further reactions:
* 3-Oxohexanoyl-CoA <=> Butanoyl-CoA + Acetyl-CoA. Acetyl-CoA + Butanoyl-CoA <=> CoA + 3-Oxohexanoyl-CoA (R01177, EC 2.3.1.9). Catalysed by acetyl-CoA C-acetyltransferase: PPE_01175.
* Acetoacetyl-CoA <=> Acetyl-CoA. 2 Acetyl-CoA <=> CoA + Acetoacetyl-CoA (R00238, EC 2.3.1.9). Catalysed by acetyl-CoA C-acetyltransferase: PPE_01175.
* Hexadecanoic acid => Palmitoyl-CoA. ATP + Hexadecanoic acid + CoA <=> AMP + Palmitoyl-CoA + Diphosphate (R01280, EC 6.2.1.3). Catalysed by long-chain-fatty-acid---CoA ligase: fusF (PPE_00078).
* Hexadecanoyl-[acp] => 3-Oxostearoyl-[acp]. Hexadecanoyl-[acp] + Malonyl-[acyl-carrier protein] <=> 3-Oxostearoyl-[acp] + Acyl-carrier protein + CO2 (R07762, EC 2.3.1.179). Catalysed by 3-oxoacyl-[acyl-carrier-protein] synthase II: fusC, PPE_01747, PPE_01851.
* 3-Oxostearoyl-[acp] => (3R)-3-Hydroxyoctadecanoyl-[acyl-carrier protein]. 3-Oxostearoyl-[acp] + NADPH + H+ <=> (3R)-3-Hydroxyoctadecanoyl-[acyl-carrier protein] + NADP+ (R07763, EC 1.1.1.100). Catalysed by 3-oxoacyl-[acyl-carrier protein] reductase: PPE_01849, PPE_01953, PPE_02490, fabG, PPE_04777, PPE_04783, PPE_04871.
* (3R)-3-Hydroxyoctadecanoyl-[acyl-carrier protein] => (2E)-Octadecenoyl-[acp]. (3R)-3-Hydroxyoctadecanoyl-[acyl-carrier protein] <=> (2E)-Octadecenoyl-[acp] + H2O (R07764, EC 2.3.1.-, 4.2.1.-). Catalysed by 3-hydroxyacyl-[acyl-carrier-protein] dehydratase: fusB, PPE_04442.
* (2E)-Octadecenoyl-[acp] => Octadecanoyl-[acyl-carrier protein]. (2E)-Octadecenoyl-[acp] + NADH + H+ <=> Octadecanoyl-[acyl-carrier protein] + NAD+ (R07765, EC 1.3.1.9). Catalysed by enoyl-[acyl-carrier protein] reductase I: fusG.

This pathway is Fatty acid metabolism - Paenibacillus polymyxa E681.
KEGG pathway ppy01212
Class: Pathway map

Modules complete in this genome:
* beta-Oxidation, acyl-CoA synthesis (M00086)
* Fatty acid biosynthesis, initiation (M00082)
* Fatty acid biosynthesis, elongation (M00083)

Related pathways:
* Citrate cycle (TCA cycle)
